One subsystem of 1496.3079.PATRIC.KEGGprot.bhi (csbl/cdifficile_diet_interactions), a genome-scale metabolic model of an organism or community that the file does not name: 8 reactions and 8 genes.
The model file names no subsystems; reactions are grouped by the subsystem or pathway that their identifiers have in BiGG, VMH, KEGG or MetaCyc, so a group may be only a fragment of its pathway.
Identifiers like cdf:CD630_08900 are KEGG genes, often of other species, which seem to stand in for this genome's matching genes.

- Cadaverine + S-Adenosylmethioninamine <=> Aminopropylcadaverine + H+ + 5-Methylthioadenosine in the cytosol. S-adenosylmethioninamine:cadaverine 3-aminopropyltransferase (EC 2.5.1.16), encoded by cdf:CD630_08900.
- R-S-Glutathione + H2O <=> R-S-Cysteinylglycine + L-Glutamate in the cytosol. (5-Glutamyl)-peptide:amino-acid 5-glutamyltransferase (EC 2.3.2.2), encoded by cdf:CD630_15340.
- H2O + GSH <=> L-Glutamate + Cys-Gly in the cytosol. Glutathione Gamma-Glutamylaminopeptidase (EC 2.3.2.2, 3.4.19.13), encoded by cdf:CD630_15340.
- Cys-Gly + H2O <=> Glycine + L-Cysteine in the cytosol. L-cysteinylglycine dipeptidase (EC 3.4.11.1, 3.4.11.2, 3.4.11.23), encoded by cdf:CD630_07080 or ise:JBKA6_1364 or cdc:CD196_1162 or fla:SY85_08705.
- R-S-Cysteinylglycine + H2O <=> R-S-Alanine + Glycine in the cytosol. Cytosol Aminopeptidase (EC 3.4.11.1, 3.4.11.2, 3.4.11.23), encoded by cdf:CD630_07080 or ise:JBKA6_1364 or cdc:CD196_1162 or fla:SY85_08705.
- L-Amino acid + GSH <=> (5-L-Glutamyl)-L-amino acid + Cys-Gly in the cytosol. Glutathione:L-Amino-Acid 5-Glutamyltransferase (EC 2.3.2.2), encoded by cdf:CD630_15340.
- Oxidized glutathione + NADPH + H+ <=> NADP + 2 GSH in the cytosol. Glutathione Reductase (Nadph) (EC 1.6.4.2, 1.8.1.7), encoded by llm:llmg_2331.
- H2O2 + 2 GSH => 2 H2O + Oxidized glutathione in the cytosol. GLUTATHIONE PEROXIDASE 6 (EC 1.11.1.9), encoded by hyh:D3Y59_01250.

Subsystem: Glutathione metabolism